tarmodcandida (hongzhonglu/AlphaGEM): Riboflavin metabolism
Organism: Saccharomyces cerevisiae S288C
11 reactions and 8 genes.

1. 3,4-dihydroxy-2-butanone-4-phosphate synthase (r_0038), EC 4.1.99.12
   D-ribulose 5-phosphate → 2-hydroxy-3-oxobutyl phosphate + formate + H+  (cytosol)
   Genes: Q5A3V6
   Evidence: PMID 12595523
   KEGG R07281; MetaNetX MNXR97178

2. riboflavin synthase (r_0967), EC 2.5.1.78
   2-hydroxy-3-oxobutyl phosphate + 5-amino-6-(D-ribitylamino)uracil → 6,7-dimethyl-8-(1-D-ribityl)lumazine + H+ + 2 H2O + phosphate  (cytosol)
   Genes: A0A1D8PDK6
   KEGG R04457; MetaNetX MNXR97501
   Note: model.S(601,738) curated (PR #222)

3. riboflavin synthase (r_0968), EC 2.5.1.9
   2 6,7-dimethyl-8-(1-D-ribityl)lumazine + H+ → 5-amino-6-(D-ribitylamino)uracil + riboflavin  (cytosol)
   Genes: A0A1D8PP67
   KEGG R00066; MetaNetX MNXR103430
   Note: model.S(601,739) curated (PR #222)

4. riboflavin kinase (r_0965), EC 2.7.1.26
   ATP + riboflavin → ADP + FMN + H+  (cytosol)
   Genes: Q5A015
   KEGG R00549; MetaNetX MNXR103429

5. FMN adenylyltransferase (r_0440), EC 2.7.7.2
   ATP + FMN + H+ → diphosphate + FAD  (cytosol)
   Genes: A0A1D8PED9
   KEGG R00161; MetaNetX MNXR95501

6. GTP cyclohydrolase II (r_0525), EC 3.5.4.25
   GTP + 3 H2O → 2,5-diamino-4-hydroxy-6-(5-phosphoribosylamino)pyrimidine + diphosphate + formate + 2 H+  (cytosol)
   Genes: Q5A1Y2
   KEGG R00425; MetaNetX MNXR100455

7. 2,5-diamino-6-ribosylamino-4(3H)-pyrimidinone 5'-phosphate reductase (NADPH) (r_0015), EC 1.1.1.302
   2,5-diamino-4-hydroxy-6-(5-phosphoribosylamino)pyrimidine + H+ + NADPH → 2,5-diamino-6-(5-phosphono)ribitylamino-4(3H)-pyrimidinone + NADP(+)  (cytosol)
   Genes: A0A1D8PFH0
   Evidence: PMID 9068650
   KEGG R09376; MetaNetX MNXR112804

8. 2,5-diamino-6-ribitylamino-4(3H)-pyrimidinone 5'-phosphate deaminase (r_0014), EC 3.5.4.26, 5.4.99.28
   2,5-diamino-6-(5-phosphono)ribitylamino-4(3H)-pyrimidinone + H+ + H2O → 5-amino-6-(5-phosphoribitylamino)uracil + ammonium  (cytosol)
   Genes: A0A1D8PND6
   Evidence: PMID 9068650
   KEGG R09377; MetaNetX MNXR112805
   Note: KEGG ID curated (PR #220)

9. pyrimidine phosphatase (r_2030)
   5-amino-6-(5-phosphoribitylamino)uracil + H2O → 5-amino-6-(D-ribitylamino)uracil + phosphate  (cytosol)
   KEGG R07280; MetaNetX MNXR96145

10. riboflavin kinase (r_0966), EC 2.7.1.26
   ATP + riboflavin → ADP + FMN + H+  (mitochondrion)
   Genes: Q5A015
   KEGG R00549; MetaNetX MNXR103429

11. FMN adenylyltransferase (r_1790)
   ATP + FMN + H+ → diphosphate + FAD  (mitochondrion)
   Genes: A0A1D8PED9
   KEGG R00161; MetaNetX MNXR95501

Genes: A0A1D8PND6, A0A1D8PFH0, Q5A3V6, A0A1D8PED9, Q5A1Y2, Q5A015, A0A1D8PDK6, A0A1D8PP67